bin5.fa_assembly.RAST.mdl (vicru93/Community-scale-metabolic-modelling-in-AD): Pantothenate and CoA biosynthesis
Organism: an organism or community that the file does not name
12 reactions and 10 genes.
The model file names no subsystems; reactions are grouped by the subsystem or pathway that their identifiers have in BiGG, VMH, KEGG or MetaCyc, so a group may be only a fragment of its pathway.

1. ATP:pantothenate 4'-phosphotransferase, EC 2.7.1.33
   ATP + PAN => ADP + H+ + 4-phosphopantothenate  (cytosol)
   Genes: bin5.fa_assembly.RAST.CDS.1567_mRNA and bin5.fa_assembly.RAST.CDS.1567 and bin5.fa_assembly.RAST.CDS.1358_mRNA and bin5.fa_assembly.RAST.CDS.1358

2. (R)-4'-Phosphopantothenate:L-cysteine ligase, EC 6.3.2.5
   CTP + L-Cysteine + 4-phosphopantothenate => PPi + CMP + 2 H+ + (R)-4'-Phosphopantothenoyl-L-cysteine  (cytosol)
   Genes: bin5.fa_assembly.RAST.CDS.265

3. N-[(R)-4'-Phosphopantothenoyl]-L-cysteine carboxy-lyase, EC 4.1.1.36
   H+ + (R)-4'-Phosphopantothenoyl-L-cysteine => CO2 + Phosphopantetheine  (cytosol)
   Genes: bin5.fa_assembly.RAST.CDS.265

4. ATP:pantetheine-4'-phosphate adenylyltransferase, EC 2.7.7.3
   ATP + Phosphopantetheine => PPi + Dephospho-CoA  (cytosol)
   Genes: bin5.fa_assembly.RAST.CDS.2030 and bin5.fa_assembly.RAST.CDS.2030_mRNA

5. (R)-4'-Phosphopantothenate:L-cysteine ligase, EC 6.3.2.5, 6.3.2.51
   ATP + L-Cysteine + 4-phosphopantothenate => PPi + AMP + 2 H+ + (R)-4'-Phosphopantothenoyl-L-cysteine  (cytosol)
   Genes: bin5.fa_assembly.RAST.CDS.265

6. ATP:pantothenate 4'-phosphotransferase, EC 2.7.1.33
   ATP + N-Pantothenoylcysteine => ADP + H+ + (R)-4'-Phosphopantothenoyl-L-cysteine  (cytosol)
   Genes: bin5.fa_assembly.RAST.CDS.1567_mRNA and bin5.fa_assembly.RAST.CDS.1567 and bin5.fa_assembly.RAST.CDS.1358_mRNA and bin5.fa_assembly.RAST.CDS.1358

7. ATP:pantothenate 4'-phosphotransferase, EC 2.7.1.33, 2.7.1.34
   ATP + Pantetheine => ADP + H+ + Phosphopantetheine  (cytosol)
   Genes: bin5.fa_assembly.RAST.CDS.1567_mRNA and bin5.fa_assembly.RAST.CDS.1567 and bin5.fa_assembly.RAST.CDS.1358_mRNA and bin5.fa_assembly.RAST.CDS.1358

8. pyruvate:pyruvate acetaldehydetransferase (decarboxylating), EC 2.2.1.6
   2 Pyruvate + H+ => CO2 + ALCTT  (cytosol)

9. 2,3-Dihydroxy-3-methylbutanoate:NADP+ oxidoreductase (isomerizing), EC 1.1.1.86
   NADPH + H+ + ALCTT <=> NADP + 2,3-Dihydroxy-isovalerate  (cytosol)
   Genes: bin5.fa_assembly.RAST.CDS.855

10. 2,3-Dihydroxy-3-methylbutanoate hydro-lyase, EC 4.2.1.9
   2,3-Dihydroxy-isovalerate => H2O + 3-Methyl-2-oxobutanoate  (cytosol)

11. 5,10-Methylenetetrahydrofolate:3-methyl-2-oxobutanoate hydroxymethyltransferase, EC 2.1.2.11
   H2O + 3-Methyl-2-oxobutanoate + 5-10-Methylenetetrahydrofolate <=> Tetrahydrofolate + 2-Dehydropantoate  (cytosol)
   Genes: bin5.fa_assembly.RAST.CDS.1889 and bin5.fa_assembly.RAST.CDS.1889_mRNA

12. CoA:apo-[acyl-carrier-protein] pantetheinephosphotransferase, EC 2.7.8.-, 2.7.8.7
   CoA + apo-ACP => Adenosine 3-5-bisphosphate + ACP  (cytosol)